AGORA2 Staphylococcus epidermidis VCU117: Glycerophospholipid metabolism (part 2 of 2)
Organism: Staphylococcus epidermidis VCU117
174 reactions and 70 genes.

- Glycerol 3-phosphate + H+ + fa6coa,Iso-C16:0 CoA Isohexadecanoyl-CoA -> 1-isohexadecanoyl-sn-glycerol 3-phosphate (14-methyl-pentadecanoyl, iso-C16) + CoA in the cytosol. isohexadecanoyl-glycerol-3-phosphate O-acyltransferase (EC 2.3.1.15), encoded by plsY or (SEVCU117_RS06665 and SEVCU117_RS02645). MetaNetX MNXR28667.
- 1-isohexadecanoyl-sn-glycerol 3-phosphate (14-methyl-pentadecanoyl, iso-C16) + fa6coa,Iso-C16:0 CoA Isohexadecanoyl-CoA -> CoA + H+ + 1,2-diisohexadecanoyl-sn-glycerol 3-phosphate (14-methyl-pentadecanoyl, iso-C16) in the cytosol. isohexadecanoyl-1-acylglycerol-3-phosphate O-acyltransferase (EC 2.3.1.51), encoded by SEVCU117_RS04540 or WP_002486206.1. MetaNetX MNXR28676.
- CTP + H+ + 1,2-diisohexadecanoyl-sn-glycerol 3-phosphate (14-methyl-pentadecanoyl, iso-C16) -> CDP-1,2-diisohexadecanoylglycerol (14-methyl-pentadecanoyl, iso-C16) + Diphosphate in the cytosol. isohexadecanoyl-phosphatidate cytidylyltransferase (EC 2.7.7.41), encoded by SEVCU117_RS06205 or EQW00_RS07940. MetaNetX MNXR80506.
- CDP-1,2-diisohexadecanoylglycerol (14-methyl-pentadecanoyl, iso-C16) + Glycerol 3-phosphate -> CMP + H+ + Phosphatidylglycerophosphate (14-methylpentadecanoyl, iso-C16) in the cytosol. isohexadecanoyl-CDPdiacylglycerolsn-glycerol-3-phosphate 3-phosphatidyltransferase (EC 2.7.8.5), encoded by SEVCU117_RS06315 or WP_002439546.1. MetaNetX MNXR28721.
- Glycerol 3-phosphate + fa11coa, Iso-C17:0 CoA Isoheptadecanoyl-CoA -> 1-isoheptadecanoyl-sn-glycerol 3-phosphate (15-methyl-hexadecanoyl, iso-C17) + CoA in the cytosol. isoheptadecanoyl-glycerol-3-phosphate O-acyltransferase (EC 2.3.1.15), encoded by plsY or (SEVCU117_RS06665 and SEVCU117_RS02645). MetaNetX MNXR28662.
- 1-isoheptadecanoyl-sn-glycerol 3-phosphate (15-methyl-hexadecanoyl, iso-C17) + fa11coa, Iso-C17:0 CoA Isoheptadecanoyl-CoA -> CoA + 1,2-diisoheptadecanoyl-sn-glycerol 3-phosphate (15-methyl-hexadecanoyl, iso-C17) in the cytosol. isoheptadecanoyl-1-acylglycerol-3-phosphate O-acyltransferase (EC 2.3.1.51), encoded by WP_002486206.1 or SEVCU117_RS04540. MetaNetX MNXR28672.
- CTP + H+ + 1,2-diisoheptadecanoyl-sn-glycerol 3-phosphate (15-methyl-hexadecanoyl, iso-C17) -> CDP-1,2-diisoheptadecanoylglycerol (15-methyl-hexadecanoyl, iso-C17) + Diphosphate in the cytosol. isoheptadecanoyl-phosphatidate cytidylyltransferase (EC 2.7.7.41), encoded by EQW00_RS07940 or SEVCU117_RS06205. MetaNetX MNXR80501.
- CDP-1,2-diisoheptadecanoylglycerol (15-methyl-hexadecanoyl, iso-C17) + Glycerol 3-phosphate -> CMP + H+ + Phosphatidylglycerophosphate (15-methyl-hexadecanoyl, iso-C17) in the cytosol. isoheptadecanoyl-CDPdiacylglycerolsn-glycerol-3-phosphate 3-phosphatidyltransferase (EC 2.7.8.5), encoded by SEVCU117_RS06315 or WP_002439546.1. MetaNetX MNXR28716.
- H2O + Phosphatidylglycerophosphate (15-methyl-hexadecanoyl, iso-C17) -> Phosphatidylglycerol (15-methyl-hexadecanoyl, iso-C17) + phosphate in the cytosol. isoheptadecanoyl-Phosphatidylglycerophosphate phosphohydrolase (EC 3.1.3.27), no gene assigned. MetaNetX MNXR28722.
- CDP-1,2-diisoheptadecanoylglycerol (15-methyl-hexadecanoyl, iso-C17) + L-serine -> CMP + H+ + Phosphatidylserine (15-methyl-hexadecanoyl, iso-C17) in the cytosol. isoheptadecanoyl-CDPdiacylglycerol-serine O-phosphatidyltransferase (EC 2.7.8.8), no gene assigned. MetaNetX MNXR28683.
- H+ + Phosphatidylserine (15-methyl-hexadecanoyl, iso-C17) -> CO2 + Phosphatidylethanolamine (15-methyl-hexadecanoyl, iso-C17) in the cytosol. isoheptadecanoyl-phosphatidylserine decarboxylase (EC 4.1.1.65), no gene assigned. MetaNetX MNXR28689.
- H2O + 1,2-diisoheptadecanoyl-sn-glycerol 3-phosphate (15-methyl-hexadecanoyl, iso-C17) -> 1,2-Diisoheptadecanoyl-sn-glycerol + phosphate in the cytosol. isoheptadecanoyl-phosphatidic acid phosphatase (EC 3.1.3.4), no gene assigned. MetaNetX MNXR28695.
- 1,2-Diisoheptadecanoyl-sn-glycerol + ATP -> ADP + H+ + 1,2-diisoheptadecanoyl-sn-glycerol 3-phosphate (15-methyl-hexadecanoyl, iso-C17) in the cytosol. isoheptadecanoyl-Diacylglycerol kinase (EC 2.7.1.107), encoded by SEVCU117_RS03385 or EQW00_RS06400 or WP_001830377.1. MetaNetX MNXR28710.
- CTP + Glycerol 3-phosphate + H+ -> CDPglycerol + Diphosphate in the cytosol. glycerol-3-phosphate cytidylyltransferase (EC 2.7.7.39), encoded by SEVCU117_RS05150 or tagD. MetaNetX MNXR99874.
- Glycerol 3-phosphate + NAD+ <-> Dihydroxyacetone phosphate + H+ + NADH in the cytosol. Glycerol-3-Phosphate Dehydrogenase (NAD) (EC 1.1.1.94), encoded by SEVCU117_RS01000 or SEVCU117_RS01000. MetaNetX MNXR2438.
- Dihydroxyacetone phosphate + H2O -> glycerone + phosphate in the cytosol. Alkaline Phosphatase (EC 3.1.3.1), encoded by uptA or SEVCU117_RS01805 or WP_002437984.1. MetaNetX MNXR662.
- Glycerol 3-phosphate + NADP+ -> Dihydroxyacetone phosphate + H+ + NADPH in the cytosol. glycerol-3-phosphate dehydrogenase (NADP) (EC 1.1.1.94), encoded by SEVCU117_RS01000 or SEVCU117_RS01000. Rhea 11099; KEGG R00844; MetaNetX MNXR99877.
- Glycerol 3-phosphate + Ubiquinone-8 -> Dihydroxyacetone phosphate + Ubiquinol-8 in the cytosol. glycerol-3-phosphate dehydrogenase (ubiquinone-8) (EC 1.1.99.5), encoded by SEVCU117_RS06405 or WP_002439581.1. MetaNetX MNXR69074.
- Glycerol 3-phosphate + Menaquinone 8 -> Dihydroxyacetone phosphate + Menaquinol 8 in the cytosol. glycerol-3-phosphate dehydrogenase (menaquinone-8) (EC 1.1.99.5), encoded by SEVCU117_RS06405 or WP_002439581.1. MetaNetX MNXR26706.
- 2-Demethylmenaquinone 8 + Glycerol 3-phosphate -> 2-Demethylmenaquinol 8 + Dihydroxyacetone phosphate in the cytosol. glycerol-3-phosphate dehydrogenase (demethylmenaquinone-8) (EC 1.1.99.5), encoded by WP_002439581.1 or SEVCU117_RS06405. MetaNetX MNXR69075.
- FAD + Glycerol 3-phosphate -> Dihydroxyacetone phosphate + FADH2 in the cytosol. glycerol 3 phosphate dehydrogenase FAD irreversible, encoded by SEVCU117_RS06405 or WP_002439581.1.
- CDP-1,2-dioctadecanoylglycerol + L-serine -> CMP + H+ + phosphatidylserine (dioctadecanoyl, n-C18:0) in the cytosol. Phosphatidylserine syntase (n-C18:0) (EC 2.7.8.8), no gene assigned. MetaNetX MNXR69817.
- H+ + phosphatidylserine (dioctadecanoyl, n-C18:0) -> CO2 + phosphatidylethanolamine (dioctadecanoyl, n-C18:0) in the cytosol. Phosphatidylserine decarboxylase (n-C18:0) (EC 4.1.1.65), no gene assigned. MetaNetX MNXR69806.
- 1,2-Dianteisopentadecanoyl-sn-glycerol + UDPglucose <-> H+ + Monoglucosyl-1,2 dianteisopentadecanoylglycerol + UDP in the cytosol. anteisopentadecanoyl-UDP-glucosyltransferase (monoglucosyl), encoded by SEVCU117_RS09925. MetaNetX MNXR80532.
- Monoglucosyl-1,2 dianteisopentadecanoylglycerol + UDPglucose <-> Diglucosyl-1,2 dianteisopentadecanoylglycerol + H+ + UDP in the cytosol. anteisopentadecanoyl-UDP-glucosyltransferase (diglucosyl), encoded by SEVCU117_RS09925. MetaNetX MNXR80523.
- N-Acyl-L-amino acid + H2O <-> R total + H+ + L-2-Amino acid in the cytosol. N-Acyl-L-amino-acid amidohydrolase, encoded by WP_002485521.1 or WP_002493784.1.
- D-Galactosyldiacylglycerol + 2 H2O <-> Galactosylglycerol + 2 R total + 2 H+ in the cytosol. 1,2-Diacyl-3-beta-D-galactosyl-sn-glycerol acylhydrolase, encoded by lip or SEVCU117_RS04310 or SEVCU117_RS10565.
- ATP + CoA + Pimelate -> AMP + Pimeloyl-CoA + Diphosphate in the cytosol. 6-carboxyhexanoate-CoA ligase (EC 6.2.1.14), no gene assigned. MetaNetX MNXR1141.
- CTP + D-Fructose 6-phosphate <-> CDP + D-Fructose 1,6-bisphosphate + H+ in the cytosol. CTP:D-fructose-6-phosphate 1-phosphotransferase, encoded by SEVCU117_RS07740 or WP_002456016.1 or SEVCU117_RS07735.
- 1,2-Diacyl-sn-glycerol (didodecanoyl, n-C12:0) + ATP -> ADP + H+ + 1,2-didodecanoyl-sn-glycerol 3-phosphate in the cytosol. diacylglycerol kinase (n-C12:0) (EC 2.7.1.107), encoded by WP_001830377.1 or SEVCU117_RS03385 or EQW00_RS06400. MetaNetX MNXR94179.
- 1,2-Diacyl-sn-glycerol (ditetradecanoyl, n-C14:0) + ATP -> ADP + H+ + 1,2-ditetradecanoyl-sn-glycerol 3-phosphate in the cytosol. diacylglycerol kinase (n-C14:0) (EC 2.7.1.107), encoded by WP_001830377.1 or EQW00_RS06400 or SEVCU117_RS03385. MetaNetX MNXR94180.
- 1,2-Diacyl-sn-glycerol (ditetradec-7-enoyl, n-C14:1) + ATP -> ADP + H+ + 1,2-ditetradec-7-enoyl-sn-glycerol 3-phosphate in the cytosol. diacylglycerol kinase (n-C14:1) (EC 2.7.1.107), encoded by WP_001830377.1 or SEVCU117_RS03385 or EQW00_RS06400. MetaNetX MNXR94181.
- 1,2-Diacyl-sn-glycerol (dihexadecanoyl, n-C16:0) + ATP -> ADP + H+ + 1,2-dihexadecanoyl-sn-glycerol 3-phosphate in the cytosol. diacylglycerol kinase (n-C16:0) (EC 2.7.1.107), encoded by WP_001830377.1 or EQW00_RS06400 or SEVCU117_RS03385. MetaNetX MNXR82117.
- 1,2-Diacyl-sn-glycerol (dihexadec-9-enoyl, n-C16:1) + ATP -> ADP + H+ + 1,2-dihexadec-9-enoyl-sn-glycerol 3-phosphate in the cytosol. diacylglycerol kinase (n-C16:1) (EC 2.7.1.107), encoded by EQW00_RS06400 or SEVCU117_RS03385 or WP_001830377.1. MetaNetX MNXR94182.
- 1,2-Diacyl-sn-glycerol (dioctadec-11-enoyl, n-C18:1) + ATP -> ADP + H+ + 1,2-dioctadec-11-enoyl-sn-glycerol 3-phosphate in the cytosol. diacylglycerol kinase (n-C18:1) (EC 2.7.1.107), encoded by SEVCU117_RS03385 or EQW00_RS06400 or WP_001830377.1. MetaNetX MNXR94184.
- (2-Aminoethyl)phosphonate + CTP + H+ -> CMP-2-aminoethylphosphonate + Diphosphate in the cytosol. Ethanolamine-Phosphate Cytidylyltransferase (EC 2.7.7.14), encoded by SEVCU117_RS03265.
- sn-Glycero-3-phosphocholine + H2O -> Choline + Glycerol 3-phosphate + H+ in the cytosol. Glycerophosphodiester Phosphodiesterase (Glycerophosphocholine) (EC 3.1.4.2, 3.1.4.46), encoded by (EQW00_RS05705 or WP_002467855.1 or WP_000958858.1 or SEVCU117_RS02225 or SEVCU117_RS07905 or SEVCU117_RS04510 or WP_001833029.1) or SEVCU117_RS08650. Rhea 16064; KEGG R01030; MetaNetX MNXR100410.
- Choline + NADP+ <-> betaine aldehyde + H+ + NADPH in the cytosol. Choline dehydrogenase (NADP), encoded by SEVCU117_RS04390 or WP_001829310.1 or WP_002484496.1.
- ATP + Choline -> ADP + choline phosphate(1-) + H+ in the cytosol. Choline Kinase (EC 2.7.1.32), encoded by WP_002445774.1 or SEVCU117_RS11215. Rhea 12840; KEGG R01021; MetaNetX MNXR96702.
- cholesterol + Phosphatidylcholine -> lysophosphatidylcholine + cholesterol ester in the cytosol. Phosphatidylcholine:Sterol O-Acyltransferase (EC 2.3.1.43), encoded by WP_002486112.1 or SEVCU117_RS06795. Rhea 21207; KEGG R02114.
- 2-Acyl-Sn-Glycero-3-Phosphocholine <-> lysophosphatidylcholine in the cytosol. Lysolecithin 2,3-acylmutase, encoded by SEVCU117_RS01655 or SEVCU117_RS05075 or glmM.
- 1-(1-Alkenyl)-Sn-Glycero-3-Phosphoethanolamine + H2O -> 1-(1-Alkenyl)-Sn-Glycerol + O-phosphonatoethanaminium(1-) + H+ in the cytosol. Lysoplasmalogen Ethanolamine Phosphohydrolase (EC 3.1.4.38), encoded by WP_010959371.1. Rhea 36202; KEGG R07380.
- CTP + O-phosphonatoethanaminium(1-) + H+ -> CDP-ethanolamine(1-) + Diphosphate in the cytosol. Phosphoethanolamine Cytidyltransferase (EC 2.7.7.14), encoded by SEVCU117_RS03265. Rhea 24595; KEGG R02038; MetaNetX MNXR102498.
- 1-alkyl 2-acylglycerol + CDP-ethanolamine(1-) + H+ -> 1-alkyl 2-acylglycerol 3-phosphoethanolamine + CMP + H2O in the cytosol. Alkyl Acylglycerol Phosphoethanolamine Transferase, encoded by SEVCU117_RS02410 or WP_002446226.1.
- S-Adenosyl-L-methionine + O-phosphonatoethanaminium(1-) <-> N-methylethanolaminium phosphate(1-) + S-Adenosyl-L-homocysteine + H+ in the cytosol. S-Adenosyl-L-Methionine:Ethanolamine-Phosphate N-Methyltransferase (EC 2.1.1.103), encoded by cobA. KEGG R02037; MetaNetX MNXR105345.
- N-methylethanolaminium phosphate(1-) + CTP + H+ <-> CDP-N-methylethanolamine + Diphosphate in the cytosol. CTP:N-methylethanolamine-phosphate cytidylyltransferase, encoded by WP_002445744.1 or SEVCU117_RS06830 or WP_002485952.1 or SEVCU117_RS07705 or SEVCU117_RS11150 or WP_002486135.1.
- 1,2-Dianteisopentadecanoyl-sn-glycerol + ATP -> ADP + H+ + 1,2-dianteisopentadecanoyl-sn-glycerol 3-phosphate (12-methyl-tetradecanoyl, anteiso-C15) in the cytosol. anteisopentadecanoyl-Diacylglycerol kinase (EC 2.7.1.107), encoded by EQW00_RS06400 or SEVCU117_RS03385 or WP_001830377.1. MetaNetX MNXR28714.
- 1,2-Diisohexadecanoyl-sn-glycerol + ATP -> ADP + H+ + 1,2-diisohexadecanoyl-sn-glycerol 3-phosphate (14-methyl-pentadecanoyl, iso-C16) in the cytosol. isohexadecanoyl-Diacylglycerol kinase (EC 2.7.1.107), encoded by SEVCU117_RS03385 or EQW00_RS06400 or WP_001830377.1. MetaNetX MNXR28715.
- 1,2-Diisopentadecanoyl-sn-glycerol + ATP -> ADP + H+ + 1,2-diisopentadecanoyl-sn-glycerol 3-phosphate (13-methyl-tetradecanoyl, iso-C15) in the cytosol. isopentadecanoyl-Diacylglycerol kinase (EC 2.7.1.107), encoded by WP_001830377.1 or SEVCU117_RS03385 or EQW00_RS06400. MetaNetX MNXR28713.
- 1,2-Diisotetradecanoyl-sn-glycerol + ATP -> ADP + H+ + 1,2-diisotetradecanoyl-sn-glycerol 3-phosphate (12-methyl-tridecanoyl, iso-C14) in the cytosol. isotetradecanoyl-Diacylglycerol kinase (EC 2.7.1.107), encoded by SEVCU117_RS03385 or EQW00_RS06400 or WP_001830377.1. MetaNetX MNXR28712.
- 1-Acyl-sn-glycero-3-phosphoethanolamine (n-C12:0) + H2O -> laurate + sn-Glycero-3-phosphoethanolamine + H+ in the cytosol. Lysophospholipase L1 (2-acylglycerophosphoethanolamine, n-C12:0) (EC 3.1.1.5), encoded by WP_002484455.1 or SEVCU117_RS07935 or WP_001832556.1 or SEVCU117_RS06410. MetaNetX MNXR94194.
- sn-Glycero-3-phosphoethanolamine + H2O -> Ethanolamine + Glycerol 3-phosphate + H+ in the cytosol. Glycerophosphodiester phosphodiesterase (Glycerophosphoethanolamine) (EC 3.1.4.46), encoded by (WP_002467855.1 or EQW00_RS05705 or WP_000958858.1 or SEVCU117_RS04510 or SEVCU117_RS07905 or SEVCU117_RS02225 or WP_001833029.1) or SEVCU117_RS08650. MetaNetX MNXR2803.
- 1-Acyl-sn-glycero-3-phosphoethanolamine (n-C14:0) + H2O -> sn-Glycero-3-phosphoethanolamine + H+ + tetradecanoate (n-C14:0) in the cytosol. Lysophospholipase L1 (2-acylglycerophosphoethanolamine, n-C14:0) (EC 3.1.1.5), encoded by SEVCU117_RS07935 or WP_001832556.1 or SEVCU117_RS06410 or WP_002484455.1. MetaNetX MNXR3277.
- 1-Acyl-sn-glycero-3-phosphoethanolamine (n-C14:1) + H2O -> sn-Glycero-3-phosphoethanolamine + H+ + tetradecenoate (n-C14:1) in the cytosol. Lysophospholipase L1 (2-acylglycerophosphoethanolamine, n-C14:1) (EC 3.1.1.5), encoded by WP_002484455.1 or SEVCU117_RS06410 or WP_001832556.1 or SEVCU117_RS07935. MetaNetX MNXR94195.
- 1-Acyl-sn-glycero-3-phosphoethanolamine (n-C16:0) + H2O -> sn-Glycero-3-phosphoethanolamine + H+ + Hexadecanoate (n-C16:0) in the cytosol. Lysophospholipase L1 (2-acylglycerophosphoethanolamine, n-C16:0) (EC 3.1.1.5), encoded by SEVCU117_RS06410 or WP_001832556.1 or SEVCU117_RS07935 or WP_002484455.1. MetaNetX MNXR3279.
- 1-Acyl-sn-glycero-3-phosphoethanolamine (n-C16:1) + H2O -> sn-Glycero-3-phosphoethanolamine + H+ + Hexadecenoate (n-C16:1) in the cytosol. Lysophospholipase L1 (2-acylglycerophosphoethanolamine, n-C16:1) (EC 3.1.1.5), encoded by WP_002484455.1 or WP_001832556.1 or SEVCU117_RS06410 or SEVCU117_RS07935. MetaNetX MNXR94196.
- 1-Acyl-sn-glycero-3-phosphoethanolamine (n-C18:0) + H2O -> sn-Glycero-3-phosphoethanolamine + H+ + octadecanoate (n-C18:0) in the cytosol. Lysophospholipase L1 (2-acylglycerophosphoethanolamine, n-C18:0) (EC 3.1.1.5), encoded by WP_002484455.1 or WP_001832556.1 or SEVCU117_RS06410 or SEVCU117_RS07935. MetaNetX MNXR80382.
- 1-Acyl-sn-glycero-3-phosphoethanolamine (n-C18:1) + H2O -> sn-Glycero-3-phosphoethanolamine + H+ + octadecenoate (n-C18:1) in the cytosol. Lysophospholipase L1 (2-acylglycerophosphoethanolamine, n-C18:1) (EC 3.1.1.5), encoded by WP_002484455.1 or SEVCU117_RS06410 or WP_001832556.1 or SEVCU117_RS07935. MetaNetX MNXR80383.
- 1-Acyl-sn-glycero-3-phosphoglycerol (n-C12:0) + H2O -> laurate + Glycerophosphoglycerol + H+ in the cytosol. Lysophospholipase L1 (2-acylglycerophosphoglycerol, n-C12:0) (EC 3.1.1.5), encoded by WP_002484455.1 or SEVCU117_RS07935 or WP_001832556.1 or SEVCU117_RS06410. MetaNetX MNXR94197.
- Glycerophosphoglycerol + H2O -> Glycerol 3-phosphate + Glycerol + H+ in the cytosol. Glycerophosphodiester phosphodiesterase (Glycerophosphoglycerol) (EC 3.1.4.46), encoded by (WP_002467855.1 or EQW00_RS05705 or WP_000958858.1 or SEVCU117_RS07905 or SEVCU117_RS04510 or SEVCU117_RS02225 or WP_001833029.1) or SEVCU117_RS08650. MetaNetX MNXR69183.
- 1-Acyl-sn-glycero-3-phosphoglycerol (n-C14:0) + H2O -> Glycerophosphoglycerol + H+ + tetradecanoate (n-C14:0) in the cytosol. Lysophospholipase L1 (2-acylglycerophosphoglycerol, n-C14:0) (EC 3.1.1.5), encoded by SEVCU117_RS07935 or WP_001832556.1 or SEVCU117_RS06410 or WP_002484455.1. MetaNetX MNXR94198.
- 1-Acyl-sn-glycero-3-phosphoglycerol (n-C14:1) + H2O -> Glycerophosphoglycerol + H+ + tetradecenoate (n-C14:1) in the cytosol. Lysophospholipase L1 (2-acylglycerophosphoglycerol, n-C14:1) (EC 3.1.1.5), encoded by WP_001832556.1 or SEVCU117_RS06410 or SEVCU117_RS07935 or WP_002484455.1. MetaNetX MNXR94199.
- 1-Acyl-sn-glycero-3-phosphoglycerol (n-C16:0) + H2O -> Glycerophosphoglycerol + H+ + Hexadecanoate (n-C16:0) in the cytosol. Lysophospholipase L1 (2-acylglycerophosphoglycerol, n-C16:0) (EC 3.1.1.5), encoded by WP_001832556.1 or SEVCU117_RS06410 or SEVCU117_RS07935 or WP_002484455.1. MetaNetX MNXR94200.
- 1-Acyl-sn-glycero-3-phosphoglycerol (n-C16:1) + H2O -> Glycerophosphoglycerol + H+ + Hexadecenoate (n-C16:1) in the cytosol. Lysophospholipase L1 (2-acylglycerophosphoglycerol, n-C16:1) (EC 3.1.1.5), encoded by SEVCU117_RS07935 or WP_001832556.1 or SEVCU117_RS06410 or WP_002484455.1. MetaNetX MNXR94201.
- 1-Acyl-sn-glycero-3-phosphoglycerol (n-C18:0) + H2O -> Glycerophosphoglycerol + H+ + octadecanoate (n-C18:0) in the cytosol. Lysophospholipase L1 (2-acylglycerophosphoglycerol, n-C18:0) (EC 3.1.1.5), encoded by SEVCU117_RS07935 or WP_001832556.1 or SEVCU117_RS06410 or WP_002484455.1. MetaNetX MNXR94202.
- 1-Acyl-sn-glycero-3-phosphoglycerol (n-C18:1) + H2O -> Glycerophosphoglycerol + H+ + octadecenoate (n-C18:1) in the cytosol. Lysophospholipase L1 (2-acylglycerophosphoglycerol, n-C18:1) (EC 3.1.1.5), encoded by SEVCU117_RS07935 or WP_001832556.1 or SEVCU117_RS06410 or WP_002484455.1. MetaNetX MNXR69346.
- 2-dodecanoyl-sn-glycerol 3-phosphate + H2O -> laurate + Glycerol 3-phosphate + 2 H+ in the cytosol. Lysophospholipase L2 (2-acylglycerophosphotidate, n-C12:0) (EC 3.1.1.5), encoded by WP_002484455.1 or SEVCU117_RS07935 or SEVCU117_RS06410 or WP_001832556.1. MetaNetX MNXR69347.
- 2-tetradecanoyl-sn-glycerol 3-phosphate + H2O -> Glycerol 3-phosphate + 2 H+ + tetradecanoate (n-C14:0) in the cytosol. Lysophospholipase L2 (2-acylglycerophosphotidate, n-C14:0) (EC 3.1.1.5), encoded by SEVCU117_RS06410 or WP_001832556.1 or SEVCU117_RS07935 or WP_002484455.1. MetaNetX MNXR69348.
- 2-tetradec-7-enoyl-sn-glycerol 3-phosphate + H2O -> Glycerol 3-phosphate + 2 H+ + tetradecenoate (n-C14:1) in the cytosol. Lysophospholipase L2 (2-acylglycerophosphotidate, n-C14:1) (EC 3.1.1.5), encoded by WP_002484455.1 or SEVCU117_RS07935 or WP_001832556.1 or SEVCU117_RS06410. MetaNetX MNXR69349.
- 2-hexadecanoyl-sn-glycerol 3-phosphate + H2O -> Glycerol 3-phosphate + 2 H+ + Hexadecanoate (n-C16:0) in the cytosol. Lysophospholipase L2 (2-acylglycerophosphotidate, n-C16:0) (EC 3.1.1.5), encoded by WP_002484455.1 or SEVCU117_RS07935 or SEVCU117_RS06410 or WP_001832556.1. MetaNetX MNXR83224.
- 2-hexadec-9-enoyl-sn-glycerol 3-phosphate + H2O -> Glycerol 3-phosphate + 2 H+ + Hexadecenoate (n-C16:1) in the cytosol. Lysophospholipase L2 (2-acylglycerophosphotidate, n-C16:1) (EC 3.1.1.5), encoded by SEVCU117_RS07935 or SEVCU117_RS06410 or WP_001832556.1 or WP_002484455.1. MetaNetX MNXR80385.
- 2-octadecanoyl-sn-glycerol 3-phosphate + H2O -> Glycerol 3-phosphate + 2 H+ + octadecanoate (n-C18:0) in the cytosol. Lysophospholipase L2 (2-acylglycerophosphotidate, n-C18:0) (EC 3.1.1.5), encoded by WP_001832556.1 or SEVCU117_RS06410 or SEVCU117_RS07935 or WP_002484455.1. MetaNetX MNXR83225.
- 2-octadec-11-enoyl-sn-glycerol 3-phosphate + H2O -> Glycerol 3-phosphate + 2 H+ + octadecenoate (n-C18:1) in the cytosol. Lysophospholipase L2 (2-acylglycerophosphotidate, n-C18:1) (EC 3.1.1.5), encoded by SEVCU117_RS07935 or WP_001832556.1 or SEVCU117_RS06410 or WP_002484455.1. MetaNetX MNXR69352.
- 2-Acyl-sn-glycero-3-phosphoethanolamine (n-C12:0) + H2O -> laurate + sn-Glycero-3-phosphoethanolamine + H+ in the cytosol. Lysophospholipase L2 (2-acylglycerophosphoethanolamine, n-C12:0) (EC 3.1.1.5), encoded by SEVCU117_RS07935 or SEVCU117_RS06410 or WP_001832556.1 or WP_002484455.1. MetaNetX MNXR94217.
- 2-Acyl-sn-glycero-3-phosphoethanolamine (n-C14:0) + H2O -> sn-Glycero-3-phosphoethanolamine + H+ + tetradecanoate (n-C14:0) in the cytosol. Lysophospholipase L2 (2-acylglycerophosphoethanolamine, n-C14:0) (EC 3.1.1.5), encoded by WP_002484455.1 or SEVCU117_RS06410 or WP_001832556.1 or SEVCU117_RS07935. MetaNetX MNXR3312.
- 2-Acyl-sn-glycero-3-phosphoethanolamine (n-C14:1) + H2O -> sn-Glycero-3-phosphoethanolamine + H+ + tetradecenoate (n-C14:1) in the cytosol. Lysophospholipase L2 (2-acylglycerophosphoethanolamine, n-C14:1) (EC 3.1.1.5), encoded by SEVCU117_RS07935 or WP_001832556.1 or SEVCU117_RS06410 or WP_002484455.1. MetaNetX MNXR94218.
- 2-Acyl-sn-glycero-3-phosphoethanolamine (n-C16:0) + H2O -> sn-Glycero-3-phosphoethanolamine + H+ + Hexadecanoate (n-C16:0) in the cytosol. Lysophospholipase L2 (2-acylglycerophosphoethanolamine, n-C16:0) (EC 3.1.1.5), encoded by WP_002484455.1 or SEVCU117_RS07935 or WP_001832556.1 or SEVCU117_RS06410. MetaNetX MNXR69370.
- 2-Acyl-sn-glycero-3-phosphoethanolamine (n-C16:1) + H2O -> sn-Glycero-3-phosphoethanolamine + H+ + Hexadecenoate (n-C16:1) in the cytosol. Lysophospholipase L2 (2-acylglycerophosphoethanolamine, n-C16:1) (EC 3.1.1.5), encoded by SEVCU117_RS07935 or WP_001832556.1 or SEVCU117_RS06410 or WP_002484455.1. MetaNetX MNXR94219.
- 2-Acyl-sn-glycero-3-phosphoethanolamine (n-C18:0) + H2O -> sn-Glycero-3-phosphoethanolamine + H+ + octadecanoate (n-C18:0) in the cytosol. Lysophospholipase L2 (2-acylglycerophosphoethanolamine, n-C18:0) (EC 3.1.1.5), encoded by WP_002484455.1 or WP_001832556.1 or SEVCU117_RS06410 or SEVCU117_RS07935. MetaNetX MNXR69371.
- 2-Acyl-sn-glycero-3-phosphoethanolamine (n-C18:1) + H2O -> sn-Glycero-3-phosphoethanolamine + H+ + octadecenoate (n-C18:1) in the cytosol. Lysophospholipase L2 (2-acylglycerophosphoethanolamine, n-C18:1) (EC 3.1.1.5), encoded by WP_002484455.1 or SEVCU117_RS07935 or SEVCU117_RS06410 or WP_001832556.1. MetaNetX MNXR94220.
- 2-Acyl-sn-glycero-3-phosphoglycerol (n-C12:0) + H2O -> laurate + Glycerophosphoglycerol + H+ in the cytosol. Lysophospholipase L2 (2-acylglycerophosphoglycerol, n-C12:0) (EC 3.1.1.5), encoded by WP_001832556.1 or SEVCU117_RS06410 or SEVCU117_RS07935 or WP_002484455.1. MetaNetX MNXR94221.
- 2-Acyl-sn-glycero-3-phosphoglycerol (n-C14:0) + H2O -> Glycerophosphoglycerol + H+ + tetradecanoate (n-C14:0) in the cytosol. Lysophospholipase L2 (2-acylglycerophosphoglycerol, n-C14:0) (EC 3.1.1.5), encoded by WP_002484455.1 or SEVCU117_RS07935 or SEVCU117_RS06410 or WP_001832556.1. MetaNetX MNXR94222.
- 2-Acyl-sn-glycero-3-phosphoglycerol (n-C14:1) + H2O -> Glycerophosphoglycerol + H+ + tetradecenoate (n-C14:1) in the cytosol. Lysophospholipase L2 (2-acylglycerophosphoglycerol, n-C14:1) (EC 3.1.1.5), encoded by WP_001832556.1 or SEVCU117_RS06410 or SEVCU117_RS07935 or WP_002484455.1. MetaNetX MNXR94223.
- 2-Acyl-sn-glycero-3-phosphoglycerol (n-C16:0) + H2O -> Glycerophosphoglycerol + H+ + Hexadecanoate (n-C16:0) in the cytosol. Lysophospholipase L2 (2-acylglycerophosphoglycerol, n-C16:0) (EC 3.1.1.5), encoded by SEVCU117_RS07935 or SEVCU117_RS06410 or WP_001832556.1 or WP_002484455.1. MetaNetX MNXR94224.
- 2-Acyl-sn-glycero-3-phosphoglycerol (n-C16:1) + H2O -> Glycerophosphoglycerol + H+ + Hexadecenoate (n-C16:1) in the cytosol. Lysophospholipase L2 (2-acylglycerophosphoglycerol, n-C16:1) (EC 3.1.1.5), encoded by WP_001832556.1 or SEVCU117_RS06410 or SEVCU117_RS07935 or WP_002484455.1. MetaNetX MNXR94225.
- 2-Acyl-sn-glycero-3-phosphoglycerol (n-C18:0) + H2O -> Glycerophosphoglycerol + H+ + octadecanoate (n-C18:0) in the cytosol. Lysophospholipase L2 (2-acylglycerophosphoglycerol, n-C18:0) (EC 3.1.1.5), encoded by WP_002484455.1 or SEVCU117_RS06410 or WP_001832556.1 or SEVCU117_RS07935. MetaNetX MNXR94226.
- 2-Acyl-sn-glycero-3-phosphoglycerol (n-C18:1) + H2O -> Glycerophosphoglycerol + H+ + octadecenoate (n-C18:1) in the cytosol. Lysophospholipase L2 (2-acylglycerophosphoglycerol, n-C18:1) (EC 3.1.1.5), encoded by WP_002484455.1 or WP_001832556.1 or SEVCU117_RS06410 or SEVCU117_RS07935. MetaNetX MNXR94227.